Pathway: Metabolic pathways - Streptomyces pluripotens (part 8 of 9)
KEGG pathway splu01100
Organism: Streptomyces pluripotens (Prokaryotes > Bacteria > Actinomycetota > Streptomyces)
Genes are placed on KEGG's reference pathway by orthology. The organism may not use every step.

[Further reactions]
2-Polyprenyl-6-methoxy-1,4-benzoquinone <=> 2-Polyprenyl-3-methyl-6-methoxy-1,4-benzoquinone. 2-Polyprenyl-6-methoxy-1,4-benzoquinone + S-Adenosyl-L-methionine <=> 2-Polyprenyl-3-methyl-6-methoxy-1,4-benzoquinone + S-Adenosyl-L-homocysteine (R08774). Catalysed by demethylmenaquinone methyltransferase / 2-methoxy-6-polyprenyl-1,4-benzoquinol methylase: LK06_012950.
Links Ubiquinol and Ubiquinone. 2 Ubiquinol + Oxygen + 4 H+ <=> 2 Ubiquinone + 2 H2O + 4 H+ (R11325, EC 7.1.1.7). Catalysed by cytochrome bd ubiquinol oxidase subunit I: LK06_016080; cytochrome bd ubiquinol oxidase subunit II: LK06_016085.
L-Homocysteine <=> L-Methionine. S-Methyl-L-methionine + L-Homocysteine <=> 2 L-Methionine (R11063, EC 2.1.1.10). Catalysed by homocysteine S-methyltransferase: LK06_026910.
meso-2,6-Diaminoheptanedioate <=> UDP-N-acetylmuramoyl-L-alanyl-gamma-D-glutamyl-meso-2,6-diaminopimelate. ATP + UDP-N-acetylmuramoyl-L-alanyl-D-glutamate + meso-2,6-Diaminoheptanedioate <=> ADP + Orthophosphate + UDP-N-acetylmuramoyl-L-alanyl-gamma-D-glutamyl-meso-2,6-diaminopimelate (R02788, EC 6.3.2.13). Catalysed by UDP-N-acetylmuramoyl-L-alanyl-D-glutamate--2,6-diaminopimelate ligase: LK06_007310.
UDP-N-acetylmuramoyl-L-alanyl-gamma-D-glutamyl-meso-2,6-diaminopimelate <=> UDP-N-acetylmuramoyl-L-alanyl-D-glutamyl-6-carboxy-L-lysyl-D-alanyl-D-alanine. ATP + UDP-N-acetylmuramoyl-L-alanyl-gamma-D-glutamyl-meso-2,6-diaminopimelate + D-Alanyl-D-alanine <=> ADP + Orthophosphate + UDP-N-acetylmuramoyl-L-alanyl-D-glutamyl-6-carboxy-L-lysyl-D-alanyl-D-alanine (R04617, EC 6.3.2.10). Catalysed by UDP-N-acetylmuramoyl-tripeptide--D-alanyl-D-alanine ligase: LK06_007305.
UDP-N-acetylmuramoyl-L-alanyl-D-glutamyl-6-carboxy-L-lysyl-D-alanyl-D-alanine <=> Undecaprenyl-diphospho-N-acetylmuramoyl-L-alanyl-D-glutamyl-meso-2,6-diaminopimeloyl-D-alanyl-D-alanine. UDP-N-acetylmuramoyl-L-alanyl-D-glutamyl-6-carboxy-L-lysyl-D-alanyl-D-alanine + di-trans,poly-cis-Undecaprenyl phosphate <=> UMP + Undecaprenyl-diphospho-N-acetylmuramoyl-L-alanyl-D-glutamyl-meso-2,6-diaminopimeloyl-D-alanyl-D-alanine (R05630, EC 2.7.8.13). Catalysed by phospho-N-acetylmuramoyl-pentapeptide-transferase: LK06_007300.
Undecaprenyl-diphospho-N-acetylmuramoyl-L-alanyl-D-glutamyl-meso-2,6-diaminopimeloyl-D-alanyl-D-alanine <=> Undecaprenyl-diphospho-N-acetylmuramoyl-(N-acetylglucosamine)-L-alanyl-D-glutamyl-meso-2,6-diaminopimeloyl-D-alanyl-D-alanine. Undecaprenyl-diphospho-N-acetylmuramoyl-L-alanyl-D-glutamyl-meso-2,6-diaminopimeloyl-D-alanyl-D-alanine + UDP-N-acetyl-alpha-D-glucosamine <=> Undecaprenyl-diphospho-N-acetylmuramoyl-(N-acetylglucosamine)-L-alanyl-D-glutamyl-meso-2,6-diaminopimeloyl-D-alanyl-D-alanine + UDP (R05032, EC 2.4.1.227). Catalysed by UDP-N-acetylglucosamine--N-acetylmuramyl-(pentapeptide) pyrophosphoryl-undecaprenol N-acetylglucosamine transferase: LK06_007285.
Sucrose <=> D-Glucose + D-Fructose. Sucrose + H2O <=> D-Fructose + D-Glucose (R00801, EC 3.2.1.20). Catalysed by alpha-glucosidase: LK06_003715, LK06_006560, LK06_008090, LK06_015165.
alpha,alpha-Trehalose <=> D-Glucose. alpha,alpha-Trehalose + Orthophosphate <=> D-Glucose + beta-D-Glucose 1-phosphate (R02727, EC 2.4.1.64). Catalysed by alpha,alpha-trehalose phosphorylase: LK06_000865.
UDP-glucose <=> alpha,alpha'-Trehalose 6-phosphate. UDP-glucose + alpha-D-Glucose 6-phosphate <=> UDP + alpha,alpha'-Trehalose 6-phosphate (R02737, EC 2.4.1.15). Catalysed by trehalose 6-phosphate synthase: LK06_018200, LK06_027540.
alpha,alpha'-Trehalose 6-phosphate <=> alpha,alpha-Trehalose. alpha,alpha'-Trehalose 6-phosphate + H2O <=> alpha,alpha-Trehalose + Orthophosphate (R02778, EC 3.1.3.12). Catalysed by trehalose 6-phosphate phosphatase: LK06_018195.
Cellobiose <=> D-Glucose. Cellobiose + H2O <=> 2 D-Glucose (R00306, EC 3.2.1.21). Catalysed by beta-glucosidase: LK06_009370, LK06_010800.
Cellulose <=> Cellodextrin. Cellulose + H2O <=> Cellulose + Cellodextrin (R11307, EC 3.2.1.4). Catalysed by endoglucanase: LK06_026100.
Cellodextrin <=> Cellobiose. Cellodextrin + (n-2) H2O <=> (n-2) D-Glucose + Cellobiose (R02887, EC 3.2.1.21). Catalysed by beta-glucosidase: LK06_009370, LK06_010800.
Cellodextrin <=> Cellobiose (R11308, EC 3.2.1.4). Catalysed by endoglucanase: LK06_026100.
beta-D-Glucoside <=> D-Glucose. beta-D-Glucoside + H2O <=> D-Glucose + ROH (R03527, EC 3.2.1.21). Catalysed by beta-glucosidase: LK06_009370, LK06_010800.
D-Glucuronolactone <=> D-Glucarate. D-Glucuronolactone + NAD+ + 2 H2O <=> D-Glucarate + NADH + H+ (R02957, EC 1.2.1.3). Catalysed by aldehyde dehydrogenase (NAD+): LK06_005360, LK06_008545, LK06_013825, LK06_020725.
O-Succinyl-L-homoserine <=> 2-Oxobutanoate. O-Succinyl-L-homoserine + H2O <=> 2-Oxobutanoate + Succinate + Ammonia (R00999, EC 2.5.1.48). Catalysed by cystathionine gamma-synthase: LK06_020885.
O-Succinyl-L-homoserine <=> L-Homocysteine. O-Succinyl-L-homoserine + Hydrogen sulfide <=> L-Homocysteine + Succinate (R01288, EC 2.5.1.48). Catalysed by cystathionine gamma-synthase: LK06_020885.
Indole-3-acetaldehyde <=> Indole-3-acetate. Indole-3-acetaldehyde + NAD+ + H2O <=> Indole-3-acetate + NADH + H+ (R02678, EC 1.2.1.3). Catalysed by aldehyde dehydrogenase (NAD+): LK06_005360, LK06_008545, LK06_013825, LK06_020725.
(Indol-3-yl)acetamide <=> Indole-3-acetate. (Indol-3-yl)acetamide + H2O <=> Indole-3-acetate + Ammonia (R03096, EC 3.5.1.4). Catalysed by amidase: LK06_001505, LK06_001745, LK06_021065.
L-Formylkynurenine <=> Formylanthranilate. L-Formylkynurenine + H2O <=> Formylanthranilate + L-Alanine (R03936, EC 3.7.1.3). Catalysed by kynureninase: LK06_014560, LK06_031310.
Anthranilate <=> L-Kynurenine. L-Kynurenine + H2O <=> Anthranilate + L-Alanine (R00987, EC 3.7.1.3). Catalysed by kynureninase: LK06_014560, LK06_031310.
3-Hydroxyanthranilate <=> Cinnavalininate. 2 3-Hydroxyanthranilate + 4 Oxygen <=> Cinnavalininate + 2 Superoxide + 2 Hydrogen peroxide + 2 H+ (R02670, EC 1.11.1.21, 1.11.1.6). Catalysed by catalase: LK06_027240; catalase-peroxidase: LK06_000600.
Nicotinate D-ribonucleotide <=> Nicotinate. Nicotinate D-ribonucleotide + Diphosphate + ADP + Orthophosphate <=> Nicotinate + 5-Phospho-alpha-D-ribose 1-diphosphate + ATP + H2O + H+ (R01724, EC 6.3.4.21). Catalysed by nicotinate phosphoribosyltransferase: LK06_000260, LK06_011220.
Nicotinate <=> Nicotinamide. Nicotinamide + H2O <=> Nicotinate + Ammonia (R01268, EC 3.5.1.19). Catalysed by nicotinamidase/pyrazinamidase: LK06_011225.
Nicotinate D-ribonucleotide <=> Deamino-NAD+. Deamino-NAD+ + H2O <=> AMP + Nicotinate D-ribonucleotide (R03004, EC 3.6.1.22). Catalysed by NAD+ diphosphatase: LK06_022140.
Nicotinate D-ribonucleotide <=> Nicotinate D-ribonucleoside. Nicotinate D-ribonucleotide + H2O <=> Nicotinate D-ribonucleoside + Orthophosphate (R03346, EC 3.1.3.5). Catalysed by 5'-nucleotidase: LK06_004915; 5'-nucleotidase: LK06_010980.
Nicotinate D-ribonucleoside <=> Nicotinate. Nicotinate D-ribonucleoside + Orthophosphate <=> Nicotinate + alpha-D-Ribose 1-phosphate + H+ (R02295, EC 2.4.2.1). Catalysed by purine-nucleoside phosphorylase: LK06_020745.
NAD+ <=> NADP+. ATP + NAD+ <=> ADP + NADP+ (R00104, EC 2.7.1.23). Catalysed by NAD+ kinase: LK06_005750.
NAD+ <=> Nicotinamide. NAD+ + Histone N6-acetyl-L-lysine + H2O <=> Nicotinamide + Histone-L-lysine + O-Acetyl-ADP-ribose + H+ (R10633, EC 2.3.1.286). Catalysed by NAD-dependent protein deacetylase/lipoamidase: LK06_027815.
NAD+ <=> Nicotinamide. NAD+ + Protein N6-acetyl-L-lysine + H2O <=> Nicotinamide + Protein lysine + O-Acetyl-ADP-ribose + H+ (R10634, EC 2.3.1.286). Catalysed by NAD-dependent protein deacetylase/lipoamidase: LK06_027815.
dGDP <=> dGTP. dGTP + Pyruvate <=> dGDP + Phosphoenolpyruvate (R01858, EC 2.7.1.40). Catalysed by pyruvate kinase: LK06_006920, LK06_023460.
dGDP <=> dGMP. ATP + dGMP <=> ADP + dGDP (R02090, EC 2.7.4.8). Catalysed by guanylate kinase: LK06_004095.
dCDP <=> dCMP. ATP + dCMP <=> ADP + dCDP (R01665, EC 2.7.4.25). Catalysed by CMP/dCMP kinase: LK06_005635.
Links Enzyme N6-(lipoyl)lysine + 4-Methyl-2-oxopentanoate and [Dihydrolipoyllysine-residue (2-methylpropanoyl)transferase] S-(3-methylbutanoyl)dihydrolipoyllysine. 4-Methyl-2-oxopentanoate + Enzyme N6-(lipoyl)lysine <=> [Dihydrolipoyllysine-residue (2-methylpropanoyl)transferase] S-(3-methylbutanoyl)dihydrolipoyllysine + CO2 (R01702, EC 1.2.4.4). Catalysed by 2-oxoisovalerate dehydrogenase E1 component subunit alpha: LK06_015345, LK06_015410; 2-oxoisovalerate dehydrogenase E1 component subunit beta: LK06_015340, LK06_015405.
GDP-mannose <=> GDP-D-mannuronate. GDP-mannose + H2O + 2 NAD+ <=> GDP-D-mannuronate + 2 NADH + 2 H+ (R00880, EC 1.1.1.132). Catalysed by GDP-mannose 6-dehydrogenase: LK06_025850.
L-Alanine <=> Pyruvate. L-Alanine + NAD+ + H2O <=> Pyruvate + Ammonia + NADH + H+ (R00396, EC 1.4.1.1). Catalysed by alanine dehydrogenase: LK06_005695.
L-Alanine <=> D-Alanine (R00401, EC 5.1.1.1). Catalysed by alanine racemase: LK06_019985.
Formate <=> CO2. Formate + NAD+ <=> H+ + CO2 + NADH (R00519, EC 1.17.1.9). Catalysed by formate dehydrogenase subunit gamma: LK06_005240.
L-Citrulline <=> L-Arginine. L-Arginine + H2O <=> L-Citrulline + Ammonia (R00552, EC 3.5.3.6). Catalysed by arginine deiminase: LK06_025985, LK06_029195.
4-Guanidinobutanamide <=> 4-Guanidinobutanoate. 4-Guanidinobutanamide + H2O <=> 4-Guanidinobutanoate + Ammonia (R03180, EC 3.5.1.4). Catalysed by amidase: LK06_001505, LK06_001745, LK06_021065.
Indole <=> L-Tryptophan. L-Serine + Indole <=> L-Tryptophan + H2O (R00674, EC 4.2.1.20). Catalysed by tryptophan synthase alpha chain: LK06_007050; tryptophan synthase beta chain: LK06_007055.
Pyridoxal phosphate <=> Pyridoxamine phosphate. Pyridoxamine phosphate + H2O + Oxygen <=> Pyridoxal phosphate + Ammonia + Hydrogen peroxide (R00277, EC 1.4.3.5). Catalysed by pyridoxamine 5'-phosphate oxidase: LK06_018625, LK06_018810.
D-Gluconic acid <=> 6-Phospho-D-gluconate. ATP + D-Gluconic acid <=> ADP + 6-Phospho-D-gluconate (R01737, EC 2.7.1.12). Catalysed by gluconokinase: LK06_005230.
O-Phospho-L-serine <=> L-Cysteine. O-Phospho-L-serine + Hydrogen sulfide <=> L-Cysteine + Orthophosphate (R07274, EC 2.5.1.47). Catalysed by cysteine synthase: LK06_027095, LK06_029930.
O-Phospho-L-serine <=> S-Sulfo-L-cysteine. O-Phospho-L-serine + Thiosulfate <=> S-Sulfo-L-cysteine + Orthophosphate (R12092, EC 2.8.5.1). Catalysed by S-sulfo-L-cysteine synthase (3-phospho-L-serine-dependent): LK06_030140.
Androsta-1,4-diene-3,17-dione <=> 9alpha-Hydroxyandrosta-1,4-diene-3,17-dione. Androsta-1,4-diene-3,17-dione + 2 Reduced ferredoxin + 2 H+ + Oxygen <=> 9alpha-Hydroxyandrosta-1,4-diene-3,17-dione + 2 Oxidized ferredoxin + H2O (R09860, EC 1.14.15.30). Catalysed by 3-ketosteroid 9alpha-monooxygenase subunit B: LK06_026215.
3-Hydroxy-9,10-secoandrosta-1,3,5(10)-triene-9,17-dione <=> 3,4-Dihydroxy-9,10-secoandrosta-1,3,5(10)-triene-9,17-dione. 3-Hydroxy-9,10-secoandrosta-1,3,5(10)-triene-9,17-dione + Reduced FMN + Oxygen <=> 3,4-Dihydroxy-9,10-secoandrosta-1,3,5(10)-triene-9,17-dione + FMN + H2O (R09819, EC 1.14.14.12). Catalysed by 3-hydroxy-9,10-secoandrosta-1,3,5(10)-triene-9,17-dione monooxygenase reductase component: LK06_018770.
3-[(3aS,4S,7aS)-7a-Methyl-1,5-dioxo-octahydro-1H-inden-4-yl]propanoate <=> 3-[(3aS,4S,7aS)-7a-Methyl-1,5-dioxo-octahydro-1H-inden-4-yl]propanoyl-CoA. ATP + 3-[(3aS,4S,7aS)-7a-Methyl-1,5-dioxo-octahydro-1H-inden-4-yl]propanoate + CoA <=> AMP + Diphosphate + 3-[(3aS,4S,7aS)-7a-Methyl-1,5-dioxo-octahydro-1H-inden-4-yl]propanoyl-CoA (R10769, EC 6.2.1.41). Catalysed by HIP---CoA ligase: LK06_018885.
Thymine <=> Thymidine. Thymidine + Orthophosphate <=> Thymine + 2-Deoxy-D-ribose 1-phosphate (R01570, EC 2.4.2.4). Catalysed by thymidine phosphorylase: LK06_020635.
Thymidine <=> dTMP. ATP + Thymidine <=> ADP + dTMP (R01567, EC 2.7.1.21). Catalysed by thymidine kinase: LK06_025340.
dTTP <=> dTMP. dTTP + H2O <=> dTMP + Diphosphate (R11323, EC 3.6.1.-). Catalysed by nucleoside triphosphate pyrophosphatase: LK06_020775.
Thymidine <=> dTMP. dTMP + H2O <=> Thymidine + Orthophosphate (R01569, EC 3.1.3.5). Catalysed by 5'-nucleotidase: LK06_004915; 5'-nucleotidase: LK06_010980.
7,8-Diaminononanoate <=> 8-Amino-7-(carboxyamino)nonanoate. 7,8-Diaminononanoate + CO2 <=> 8-Amino-7-(carboxyamino)nonanoate (R12933, EC 6.3.3.3). Catalysed by dethiobiotin synthetase: LK06_002390.
3-Hydroxypimeloyl-CoA <=> 3-Oxopimeloyl-CoA. 3-Hydroxypimeloyl-CoA + NAD+ <=> 3-Oxopimeloyl-CoA + NADH + H+ (R05305, EC 1.1.1.35). Catalysed by 3-hydroxyacyl-CoA dehydrogenase / enoyl-CoA hydratase / 3-hydroxybutyryl-CoA epimerase: LK06_028495.
3-Oxopimeloyl-CoA <=> Glutaryl-CoA. 3-Oxopimeloyl-CoA + CoA <=> Glutaryl-CoA + Acetyl-CoA (R05586, EC 2.3.1.16). Catalysed by acetyl-CoA acyltransferase: LK06_008455, LK06_026475.
Biotin <=> Biotinyl-5'-AMP. ATP + Biotin <=> Diphosphate + Biotinyl-5'-AMP (R01074, EC 6.3.4.15). Catalysed by BirA family transcriptional regulator, biotin operon repressor / biotin---[acetyl-CoA-carboxylase] ligase: LK06_020790.
Biotinyl-5'-AMP <=> Holo-[carboxylase]. Biotinyl-5'-AMP + Apo-[carboxylase] <=> AMP + Holo-[carboxylase] (R05145, EC 6.3.4.15). Catalysed by BirA family transcriptional regulator, biotin operon repressor / biotin---[acetyl-CoA-carboxylase] ligase: LK06_020790.
Urea <=> HCO3-. Urea + 2 H2O <=> HCO3- + 2 Ammonia (R13420, EC 3.5.1.5). Catalysed by urease subunit alpha: LK06_002315, LK06_023955; urease subunit beta: LK06_002320; urease subunit gamma: LK06_002325; urease subunit gamma/beta: LK06_023950.
HCO3- <=> CO2. HCO3- + H+ <=> CO2 + H2O (R10092, EC 4.2.1.1). Catalysed by carbonic anhydrase: LK06_007330, LK06_014040, LK06_026575.
alpha-Maltose 1-phosphate <=> Amylose. alpha-Maltose 1-phosphate + Amylose(n) <=> Orthophosphate + Amylose(n+2) (R09994, EC 2.4.99.16). Catalysed by starch synthase (maltosyl-transferring): LK06_023555, LK06_030825.
Starch <=> Dextrin. Starch <=> Dextrin + Maltose (R02112, EC 3.2.1.1). Catalysed by alpha-amylase: LK06_008085; maltose alpha-D-glucosyltransferase / alpha-amylase: LK06_023550, LK06_030820.
Maltodextrin <=> Maltose. Maltodextrin + H2O <=> Maltose (R11262, EC 3.2.1.1). Catalysed by alpha-amylase: LK06_008085; maltose alpha-D-glucosyltransferase / alpha-amylase: LK06_023550, LK06_030820.
Maltose <=> D-Glucose. Maltose + H2O <=> 2 D-Glucose (R00028, EC 3.2.1.20). Catalysed by alpha-glucosidase: LK06_003715, LK06_006560, LK06_008090, LK06_015165.
Maltose <=> alpha,alpha-Trehalose (R01557, EC 5.4.99.16). Catalysed by maltose alpha-D-glucosyltransferase / alpha-amylase: LK06_023550, LK06_030820.
Maltose <=> D-Glucose. Amylose + n D-Glucose <=> n Maltose (R05196, EC 2.4.1.25). Catalysed by 4-alpha-glucanotransferase: LK06_010035.
Maltose <=> alpha-Maltose 1-phosphate. ATP + Maltose <=> ADP + alpha-Maltose 1-phosphate (R09945, EC 2.7.1.175). Catalysed by maltokinase: LK06_023545, LK06_030815.
4a-Hydroxytetrahydrobiopterin <=> Dihydrobiopterin. 4a-Hydroxytetrahydrobiopterin <=> Dihydrobiopterin + H2O (R04734, EC 4.2.1.96). Catalysed by 4a-hydroxytetrahydrobiopterin dehydratase: LK06_028050.
Naringenin <=> Naringenin 7-O-beta-D-glucoside. Naringenin 7-O-beta-D-glucoside + H2O <=> Naringenin + beta-D-Glucose (R13081, EC 3.2.1.21). Catalysed by beta-glucosidase: LK06_009370, LK06_010800.
L-2,4-Diaminobutanoate <=> 1,3-Diaminopropane. L-2,4-Diaminobutanoate <=> 1,3-Diaminopropane + CO2 (R07650, EC 4.1.1.86). Catalysed by L-2,4-diaminobutyrate decarboxylase: LK06_006930, LK06_010720.
Ectoine <=> 5-Hydroxyectoine. Ectoine + 2-Oxoglutarate + Oxygen <=> 5-Hydroxyectoine + Succinate + CO2 (R08050, EC 1.14.11.55). Catalysed by ectoine hydroxylase: LK06_006325.
(S)-4-Hydroxymandelonitrile <=> Dhurrin. Dhurrin + H2O <=> (S)-4-Hydroxymandelonitrile + beta-D-Glucose (R10035, EC 3.2.1.21). Catalysed by beta-glucosidase: LK06_009370, LK06_010800.
Reduced FMN <=> FMN. Reduced FMN + NADP+ <=> FMN + NADPH + H+ (R05706, EC 1.5.1.38). Catalysed by FMN reductase: LK06_029090.
Reduced FMN <=> Prenylated FMNH2. Dimethylallyl phosphate + Reduced FMN <=> Prenylated FMNH2 + Orthophosphate (R11225, EC 2.5.1.129). Catalysed by flavin prenyltransferase: LK06_013030.
S-(Hydroxymethyl)glutathione <=> S-Formylglutathione. S-(Hydroxymethyl)glutathione + NAD+ <=> S-Formylglutathione + NADH + H+ (R06983, EC 1.1.1.284). Catalysed by S-(hydroxymethyl)glutathione dehydrogenase / alcohol dehydrogenase: LK06_005355, LK06_008435.
D-Galacturonate <=> D-Galactaro-1,5-lactone. D-Galacturonate + NAD+ <=> D-Galactaro-1,5-lactone + NADH + H+ (R10841, EC 1.1.1.203). Catalysed by uronate dehydrogenase: LK06_006380.
Dopamine <=> 3-Methoxytyramine. S-Adenosyl-L-methionine + Dopamine <=> S-Adenosyl-L-homocysteine + 3-Methoxytyramine (R04301, EC 2.1.1.6). Catalysed by catechol O-methyltransferase: LK06_026220.
Homovanillate <=> 3,4-Dihydroxyphenylacetate. S-Adenosyl-L-methionine + 3,4-Dihydroxyphenylacetate <=> S-Adenosyl-L-homocysteine + Homovanillate (R03304, EC 2.1.1.6). Catalysed by catechol O-methyltransferase: LK06_026220.
5-Oxoproline <=> L-Glutamate. ATP + 5-Oxoproline + 2 H2O <=> ADP + Orthophosphate + L-Glutamate (R00251, EC 3.5.2.9). Catalysed by 5-oxoprolinase (ATP-hydrolysing): LK06_003750.
Propanoate <=> Propanoyl-CoA. ATP + Propanoate + CoA <=> ADP + Orthophosphate + Propanoyl-CoA (R00920, EC 6.2.1.13). Catalysed by acetate---CoA ligase (ADP-forming): LK06_018785.
Propanoate <=> Propanoyl-CoA. ATP + Propanoate + CoA <=> AMP + Diphosphate + Propanoyl-CoA (R00925, EC 6.2.1.1, 6.2.1.17). Catalysed by acetyl-CoA synthetase: LK06_000415, LK06_014045, LK06_027210; propionyl-CoA synthetase: prpE (LK06_030390).
Propanoate <=> Propanoyl phosphate. ATP + Propanoate <=> ADP + Propanoyl phosphate (R01353, EC 2.7.2.1). Catalysed by acetate kinase: LK06_023465.
D-Tagatose 6-phosphate <=> D-Tagatose 1,6-bisphosphate. D-Tagatose 6-phosphate + ATP <=> D-Tagatose 1,6-bisphosphate + ADP (R03236, EC 2.7.1.11). Catalysed by ATP-dependent phosphofructokinase / diphosphate-dependent phosphofructokinase: LK06_002260, LK06_007470, LK06_023475.
myo-Inositol 4-phosphate <=> myo-Inositol. myo-Inositol 4-phosphate + H2O <=> myo-Inositol + Orthophosphate (R01186, EC 3.1.3.25). Catalysed by myo-inositol-1(or 4)-monophosphatase: LK06_008655, LK06_025370.
Glycerone <=> Glycerone phosphate. Phosphoenolpyruvate + Glycerone <=> Pyruvate + Glycerone phosphate (R01012, EC 2.7.1.121). Catalysed by phosphoenolpyruvate---glycerone phosphotransferase subunit DhaK: LK06_030340; phosphoenolpyruvate---glycerone phosphotransferase subunit DhaL: LK06_030335; phosphoenolpyruvate---glycerone phosphotransferase subunit DhaM: LK06_030330.
Agmatine <=> N-Carbamoylputrescine. Agmatine + H2O <=> N-Carbamoylputrescine + Ammonia (R01416, EC 3.5.3.12). Catalysed by agmatine deiminase: LK06_023960.
4-Aminobutyraldehyde <=> 4-Aminobutanoate. 4-Aminobutyraldehyde + NADP+ + H2O <=> 4-Aminobutanoate + NADPH + H+ (R01986, EC 1.2.1.3). Catalysed by aldehyde dehydrogenase (NAD+): LK06_005360, LK06_008545, LK06_013825, LK06_020725.
4-Aminobutyraldehyde <=> 4-Aminobutanoate. 4-Aminobutyraldehyde + NAD+ + H2O <=> 4-Aminobutanoate + NADH + H+ (R02549, EC 1.2.1.3). Catalysed by aldehyde dehydrogenase (NAD+): LK06_005360, LK06_008545, LK06_013825, LK06_020725.
L-Adrenaline <=> L-Metanephrine. S-Adenosyl-L-methionine + L-Adrenaline <=> S-Adenosyl-L-homocysteine + L-Metanephrine (R02920, EC 2.1.1.6). Catalysed by catechol O-methyltransferase: LK06_026220.
3,4-Dihydroxymandelaldehyde <=> 3,4-Dihydroxyphenylethyleneglycol. 3,4-Dihydroxyphenylethyleneglycol + NAD+ <=> 3,4-Dihydroxymandelaldehyde + NADH + H+ (R04880, EC 1.1.1.1). Catalysed by S-(hydroxymethyl)glutathione dehydrogenase / alcohol dehydrogenase: LK06_005355, LK06_008435; acetaldehyde dehydrogenase / alcohol dehydrogenase: LK06_029180; alcohol dehydrogenase, propanol-preferring: LK06_000185.
3,4-Dihydroxyphenylethyleneglycol <=> 3-Methoxy-4-hydroxyphenylethyleneglycol. S-Adenosyl-L-methionine + 3,4-Dihydroxyphenylethyleneglycol <=> S-Adenosyl-L-homocysteine + 3-Methoxy-4-hydroxyphenylethyleneglycol (R04881, EC 2.1.1.6). Catalysed by catechol O-methyltransferase: LK06_026220.
3,4-Dihydroxymandelate <=> 3-Methoxy-4-hydroxymandelate. S-Adenosyl-L-methionine + 3,4-Dihydroxymandelate <=> S-Adenosyl-L-homocysteine + 3-Methoxy-4-hydroxymandelate (R04887, EC 2.1.1.6). Catalysed by catechol O-methyltransferase: LK06_026220.
L-Noradrenaline <=> L-Normetanephrine. S-Adenosyl-L-methionine + L-Noradrenaline <=> S-Adenosyl-L-homocysteine + L-Normetanephrine (R02534, EC 2.1.1.6). Catalysed by catechol O-methyltransferase: LK06_026220.
Creatinine <=> Creatine. Creatinine + H2O <=> Creatine (R01884, EC 3.5.2.10). Catalysed by creatinine amidohydrolase: LK06_028195, LK06_030360.
Creatinine <=> N-Methylhydantoin. Creatinine + H2O <=> N-Methylhydantoin + Ammonia (R02922, EC 3.5.4.21). Catalysed by cytosine/creatinine deaminase: LK06_012500; cytosine/creatinine deaminase: LK06_013050.
L-Glutamate 5-semialdehyde <=> L-Glutamate. L-Glutamate 5-semialdehyde + NAD+ + H2O <=> L-Glutamate + NADH + H+ (R00245, EC 1.2.1.88). Catalysed by 1-pyrroline-5-carboxylate dehydrogenase: LK06_023930.
Lactose <=> alpha-D-Glucose + D-Galactose. Lactose + H2O <=> alpha-D-Glucose + D-Galactose (R01678, EC 3.2.1.23). Catalysed by beta-galactosidase: LK06_026930.
Raffinose <=> Sucrose. Raffinose + H2O <=> D-Galactose + Sucrose (R01103, EC 3.2.1.22). Catalysed by alpha-galactosidase: LK06_028655.
Melibiose <=> D-Glucose. Melibiose + H2O <=> D-Galactose + D-Glucose (R01101, EC 3.2.1.22). Catalysed by alpha-galactosidase: LK06_028655.
D-Gal alpha 1->6D-Gal alpha 1->6D-Glucose <=> D-Galactose. D-Gal alpha 1->6D-Gal alpha 1->6D-Glucose + H2O <=> D-Galactose + Melibiose (R05549, EC 3.2.1.22). Catalysed by alpha-galactosidase: LK06_028655.
Raffinose <=> Stachyose. Stachyose + H2O <=> Raffinose + D-Galactose (R03634, EC 3.2.1.22). Catalysed by alpha-galactosidase: LK06_028655.
sn-Glycerol 3-phosphate <=> Glycerol. sn-Glycerol 3-phosphate + H2O <=> Glycerol + Orthophosphate (R00841, EC 3.1.3.21). Catalysed by glycerol-1-phosphatase: LK06_005785.
sn-Glycerol 3-phosphate <=> Glycerone phosphate. sn-Glycerol 3-phosphate + NAD+ <=> Glycerone phosphate + NADH + H+ (R00842, EC 1.1.1.94). Catalysed by glycerol-3-phosphate dehydrogenase (NAD(P)+): LK06_024130.
sn-Glycerol 3-phosphate <=> Glycerone phosphate. sn-Glycerol 3-phosphate + NADP+ <=> Glycerone phosphate + NADPH + H+ (R00844, EC 1.1.1.94). Catalysed by glycerol-3-phosphate dehydrogenase (NAD(P)+): LK06_024130.
sn-Glycerol 3-phosphate <=> Glycerol. ATP + Glycerol <=> ADP + sn-Glycerol 3-phosphate (R00847, EC 2.7.1.30). Catalysed by glycerol kinase: LK06_005105.
sn-Glycerol 3-phosphate <=> Glycerone phosphate. sn-Glycerol 3-phosphate + FAD <=> Glycerone phosphate + FADH2 (R00848, EC 1.1.5.3). Catalysed by glycerol-3-phosphate dehydrogenase: LK06_000465, LK06_005110, LK06_020110.
Acylglycerone phosphate <=> O-Alkylglycerone phosphate. Acylglycerone phosphate + Long-chain alcohol <=> O-Alkylglycerone phosphate + Long-chain acid anion (R04311, EC 2.5.1.26). Catalysed by alkyldihydroxyacetonephosphate synthase: LK06_000455.
N-Acetyl-D-glucosamine 6-phosphate <=> D-Glucosamine 6-phosphate. N-Acetyl-D-glucosamine 6-phosphate + H2O <=> D-Glucosamine 6-phosphate + Acetate (R02059, EC 3.5.1.25). Catalysed by N-acetylglucosamine-6-phosphate deacetylase: LK06_018175.
N-Acetyl-D-glucosamine 6-phosphate <=> N-Acetylmuramic acid 6-phosphate. (R)-Lactate + N-Acetyl-D-glucosamine 6-phosphate <=> N-Acetylmuramic acid 6-phosphate + H2O (R08555, EC 4.2.1.126). Catalysed by N-acetylmuramic acid 6-phosphate etherase: LK06_018280.
1-Aminocyclopropane-1-carboxylate <=> 2-Oxobutanoate. 1-Aminocyclopropane-1-carboxylate + H2O <=> 2-Oxobutanoate + Ammonia (R00997, EC 3.5.99.7). Catalysed by 1-aminocyclopropane-1-carboxylate deaminase: LK06_022420.
Lactosylceramide <=> Globotriaosylceramide. H2O + Globotriaosylceramide <=> D-Galactose + Lactosylceramide (R05961, EC 3.2.1.22). Catalysed by alpha-galactosidase: LK06_028655.
Globotriaosylceramide <=> Globoside. H2O + Globoside <=> N-Acetyl-D-galactosamine + Globotriaosylceramide (R05963, EC 3.2.1.52). Catalysed by hexosaminidase: LK06_011380, LK06_020490.
GM3 <=> GM2. GM2 + H2O <=> GM3 + N-Acetyl-D-galactosamine (R06004, EC 3.2.1.52). Catalysed by hexosaminidase: LK06_011380, LK06_020490.
CDP-diacylglycerol <=> Phosphatidylglycerophosphate. CDP-diacylglycerol + sn-Glycerol 3-phosphate <=> CMP + Phosphatidylglycerophosphate (R01801, EC 2.7.8.5). Catalysed by CDP-diacylglycerol---glycerol-3-phosphate 3-phosphatidyltransferase: LK06_024910.
CDP-diacylglycerol + Phosphatidylglycerol <=> Cardiolipin. Phosphatidylglycerol + CDP-diacylglycerol <=> Cardiolipin + CMP (R02030, EC 2.7.8.41). Catalysed by cardiolipin synthase (CMP-forming): LK06_003670.
D-Glucose 6-phosphate <=> D-Glucose. ATP + D-Glucose <=> ADP + D-Glucose 6-phosphate (R00299, EC 2.7.1.2). Catalysed by glucokinase: LK06_000370, LK06_007510, LK06_027460, LK06_029825.
D-Glucose 6-phosphate <=> D-Fructose 6-phosphate (R00771, EC 5.3.1.9). Catalysed by glucose-6-phosphate isomerase: LK06_006585, LK06_028255.
D-Glucose 6-phosphate <=> 1D-myo-Inositol 3-phosphate (R07324, EC 5.5.1.4). Catalysed by myo-inositol-1-phosphate synthase: LK06_015900.
D-Ornithine <=> D-Arginine. D-Arginine + H2O <=> D-Ornithine + Urea (R02458, EC 3.5.3.10). Catalysed by guanidinobutyrase / D-arginase: LK06_010655.
Lactosylceramide <=> Glucosylceramide. Lactosylceramide + H2O <=> Glucosylceramide + D-Galactose (R03355, EC 3.2.1.23). Catalysed by beta-galactosidase: LK06_026930.
Lactosylceramide sulfate <=> Gangliotriaosylceramide-II3 sulfate. Gangliotriaosylceramide-II3 sulfate + H2O <=> Lactosylceramide sulfate + N-Acetyl-D-galactosamine (R12963, EC 3.2.1.52). Catalysed by hexosaminidase: LK06_011380, LK06_020490.
Glutathione <=> Cys-Gly. Glutathione + H2O <=> Cys-Gly + L-Glutamate (R00494, EC 3.4.19.13). Catalysed by gamma-glutamyltranspeptidase / glutathione hydrolase: LK06_027685.
Cys-Gly <=> Glycine + L-Cysteine. Cys-Gly + H2O <=> L-Cysteine + Glycine (R00899, EC 3.4.11.1, 3.4.11.2). Catalysed by leucyl aminopeptidase: LK06_007775; aminopeptidase N: LK06_009975, LK06_010010.
Glutathione <=> (5-L-Glutamyl)-L-amino acid. Glutathione + L-Amino acid <=> Cys-Gly + (5-L-Glutamyl)-L-amino acid (R01262, EC 2.3.2.2). Catalysed by gamma-glutamyltranspeptidase / glutathione hydrolase: LK06_027685.
R-S-Glutathione <=> R-S-Cysteinylglycine. R-S-Glutathione + H2O <=> R-S-Cysteinylglycine + L-Glutamate (R03916, EC 2.3.2.2). Catalysed by gamma-glutamyltranspeptidase / glutathione hydrolase: LK06_027685.
R-S-Cysteinylglycine <=> S-Substituted L-cysteine. R-S-Cysteinylglycine + H2O <=> S-Substituted L-cysteine + Glycine (R04951, EC 3.4.11.1, 3.4.11.2). Catalysed by leucyl aminopeptidase: LK06_007775; aminopeptidase N: LK06_009975, LK06_010010.
Glutathione disulfide <=> Glutathione. Hydrogen peroxide + 2 Glutathione <=> Glutathione disulfide + 2 H2O (R00274, EC 1.11.1.9). Catalysed by glutathione peroxidase: LK06_019000.
L-Fuculose 1-phosphate <=> Glycerone phosphate. L-Fuculose 1-phosphate <=> Glycerone phosphate + (S)-Lactaldehyde (R02262, EC 4.1.2.17). Catalysed by L-fuculose-phosphate aldolase: LK06_006195.
Nitroalkane <=> Nitrite. Ethylnitronate + Oxygen + Reduced FMN <=> Acetaldehyde + Nitrite + FMN + H2O (R00025, EC 1.13.12.16). Catalysed by nitronate monooxygenase: LK06_009470.
4-Hydroxy-2-oxoglutarate <=> Glyoxylate. 4-Hydroxy-2-oxoglutarate <=> Pyruvate + Glyoxylate (R00470, EC 4.1.3.42). Catalysed by 2-dehydro-3-deoxyphosphogluconate aldolase / (4S)-4-hydroxy-2-oxoglutarate aldolase: LK06_008405.
L-Asparagine <=> L-Aspartate. ATP + L-Aspartate + L-Glutamine + H2O <=> AMP + Diphosphate + L-Asparagine + L-Glutamate (R00578, EC 6.3.5.4). Catalysed by asparagine synthase (glutamine-hydrolysing): LK06_025830, LK06_026160, LK06_030520.
ITP <=> IMP. ITP + H2O <=> IMP + Diphosphate (R00720, EC 3.6.1.66). Catalysed by XTP/dITP diphosphohydrolase: LK06_011080.
ITP <=> IDP. ATP + IDP <=> ADP + ITP (R00722, EC 2.7.4.6). Catalysed by nucleoside-diphosphate kinase: LK06_009850.
Ethanol <=> Acetaldehyde. Ethanol + NADP+ <=> Acetaldehyde + NADPH + H+ (R00746, EC 1.1.1.2). Catalysed by alcohol dehydrogenase (NADP+): LK06_020860.
Ethanol <=> Acetaldehyde. Ethanol + NAD+ <=> Acetaldehyde + NADH + H+ (R00754, EC 1.1.1.1). Catalysed by S-(hydroxymethyl)glutathione dehydrogenase / alcohol dehydrogenase: LK06_005355, LK06_008435; acetaldehyde dehydrogenase / alcohol dehydrogenase: LK06_029180; alcohol dehydrogenase, propanol-preferring: LK06_000185.
